De Novo Triacylglycerol Biosynthesis TG(24:1(15Z)/22:2(13Z,16Z)/18:4(6Z,9Z,12Z,15Z)) (SMP0024019, PW024894)

Organism: Homo sapiens
Category: Metabolite Pathway / Metabolic

Description
A triglyceride (TG, triacylglycerol, TAG, or triacylglyceride) is an ester derived from glycerol and three fatty acids. Triglycerides are the main constituents of body fat in humans and other animals, as well as vegetable fat. They are also present in the blood to enable the bidirectional transference of adipose fat and blood glucose from the liver, and are a major component of human skin oils. (Wikipedia) De novo biosynthesis of triglycerides is also known as the phosphatidic acid pathway, and it is mainly associated with the liver and adipose tissue. All membrane-localized enzymes are coloured dark green in the image. First, dihydroxyacetone phosphate (or glycerone phosphate) from glycolysis is used by the cytosolic enzyme glycerol-3-phosphate dehydrogenase [NAD(+)] to synthesize sn-glycerol 3-phosphate. Second, the mitochondrial outer membrane enzyme glycerol-3-phosphate acyltransferase esterifies an acyl-group to the sn-1 position of sn-glycerol 3-phosphate to form 1-acyl-sn-glycerol 3-phosphate (lysophosphatidic acid or LPA). The next three steps are localized to the endoplasmic reticulum membrane. The enzyme 1-acyl-sn-glycerol-3-phosphate acyltransferase converts LPA into phosphatidic acid (1,2-diacyl-sn-glycerol 3-phosphate) by esterifying an acyl-group to the sn-2 position of the glycerol backbone. Next, magnesium-dependent phosphatidate phosphatase catalyzes the conversion of phosphatidic acid into diacylglycerol. Last, the enzyme diacylglycerol O-acyltransferase synthesizes triacylglycerol from diacylglycerol and a fatty acyl-CoA.

Reactions and transport
1. NADH + Dihydroxyacetone phosphate + Hydrogen Ion => NAD + Glycerol 3-phosphate; catalysed by Glycerol-3-phosphate dehydrogenase [NAD(+)], cytoplasmic (GPD1)
2. Nervonoyl-CoA + Glycerol 3-phosphate => Coenzyme A + LPA(24:1(15Z)/0:0); catalysed by Glycerol-3-phosphate acyltransferase 1, mitochondrial (GPAM)
3. Docosadienoyl-CoA + LPA(24:1(15Z)/0:0) => Coenzyme A + PA(24:1(15Z)/22:2(13Z,16Z)); catalysed by 1-acyl-sn-glycerol-3-phosphate acyltransferase alpha (AGPAT1)
4. Water + PA(24:1(15Z)/22:2(13Z,16Z)) => DG(24:1(15Z)/22:2(13Z,16Z)/0:0) + Phosphate; catalysed by Phosphatidate phosphatase LPIN1 (LPIN1)
5. DG(24:1(15Z)/22:2(13Z,16Z)/0:0) + Stearidonoyl-CoA => Coenzyme A + TG(24:1(15Z)/22:2(13Z,16Z)/18:4(6Z,9Z,12Z,15Z)); catalysed by Diacylglycerol O-acyltransferase 1 (DGAT1)

Linked pathways
Glycolysis via Dihydroxyacetone phosphate

Proteins
Glycerol-3-phosphate acyltransferase 1, mitochondrial (GPAM, Q9HCL2); Glycerol-3-phosphate dehydrogenase [NAD(+)], cytoplasmic (GPD1, P21695); 1-acyl-sn-glycerol-3-phosphate acyltransferase alpha (AGPAT1, Q99943); Diacylglycerol O-acyltransferase 1 (DGAT1, O75907); Phosphatidate phosphatase LPIN1 (LPIN1, Q14693)

Metabolites
Coenzyme A; DG(24:1(15Z)/22:2(13Z,16Z)/0:0); Dihydroxyacetone phosphate; Docosadienoyl-CoA; Glycerol 3-phosphate; Hydrogen Ion; LPA(24:1(15Z)/0:0); NAD; NADH; Nervonoyl-CoA; PA(24:1(15Z)/22:2(13Z,16Z)); Phosphate; Stearidonoyl-CoA; TG(24:1(15Z)/22:2(13Z,16Z)/18:4(6Z,9Z,12Z,15Z)); Water

References
PMID 18238778, PMID 21873652, PMID 16214399, PMID 8944226, PMID 24549054, PMID 7772607, PMID 14702039, PMID 17974005